target_model_Cluster05_otherks_nrps_t1pks (kaist-sbml/gem): Methionine Metabolism
Organism: an organism or community that the file does not name
17 reactions and 16 genes.

1. O-acetylhomoserine (thiol)-lyase (AHSERL2r)
   O-Acetyl-L-homoserine + Hydrogen sulfide <=> Acetate + H+ + L-Homocysteine  (cytoplasm)
   Genes: SAP1_RS36375 or SAP1_RS17170

2. cystathionine gamma-synthase (METB1r)
   O-Acetyl-L-homoserine + L-Cysteine <=> L-Cystathionine + H+ + Acetate  (cytoplasm)
   Genes: SAP1_RS36375 or SAP1_RS17170

3. adenosylhomocysteinase (AHC)
   H2O + S-Adenosyl-L-homocysteine <=> Adenosine + L-Homocysteine  (cytoplasm)
   Genes: SAP1_RS26125

4. homocysteine S-methyltransferase (HCYSMT), EC 2.1.1, 2.1.1.10
   L-Homocysteine + S-Adenosyl-L-methionine => S-Adenosyl-L-homocysteine + L-Methionine + H+  (cytoplasm)
   Genes: SAP1_RS11130

5. methionine adenosyltransferase (METAT), EC 2.5.1.6
   L-Methionine + ATP + H2O => Diphosphate + Phosphate + S-Adenosyl-L-methionine  (cytoplasm)
   Genes: SAP1_RS35425

6. methionine synthase (METS), EC 2.1.1.13
   5-Methyltetrahydrofolate + L-Homocysteine => L-Methionine + 5,6,7,8-Tetrahydrofolate + H+  (cytoplasm)
   Genes: SAP1_RS34345

7. 5-methyltetrahydropteroyltriglutamate-homocysteine S-methyltransferase (MHPGLUT), EC 2.1.1.14
   L-Homocysteine + 5-Methyltetrahydropteroyltri-L-glutamate => Tetrahydropteroyltri-L-glutamate + L-Methionine  (cytoplasm)
   Genes: SAP1_RS10795

8. homoserine O-succinyltransferase (HSST), EC 2.3.1.46
   Succinyl-CoA + L-Homoserine => O-Succinyl-L-homoserine + Coenzyme A  (cytoplasm)

9. O-succinylhomoserine lyase (L-cysteine) (SHSL1), EC 2.5.1.48
   L-Cysteine + O-Succinyl-L-homoserine => Succinate + H+ + L-Cystathionine  (cytoplasm)
   Genes: SAP1_RS36375 or SAP1_RS17170

10. O-succinylhomoserine lyase (H2S) (SHSL2), EC 2.5.1.-, 2.5.1.48
   O-Succinyl-L-homoserine + Hydrogen sulfide => Succinate + H+ + L-Homocysteine  (cytoplasm)
   Genes: SAP1_RS36375 or SAP1_RS17170

11. O-succinylhomoserine lyase (elimination) (SHSL4)
   O-Succinyl-L-homoserine + H2O => 2-Oxobutanoate + Succinate + H+ + Ammonium  (cytoplasm)
   Genes: SAP1_RS36375 or SAP1_RS17170

12. L-methionine-S-oxide reductase (METSOXR1), EC 1.8.4.13, 1.8.4.14
   Reduced thioredoxin + L-Methionine Sulfoxide => H2O + L-Methionine + Oxidized thioredoxin  (cytoplasm)
   Genes: (SAP1_RS37830 and SAP1_RS17180) or SAP1_RS22335 or SAP1_RS14660 or SAP1_RS22335 or SAP1_RS14660

13. L-methionine-R-sulfoxide reductase (METSOXR2), EC 1.8.4.14
   L-methionine-R-sulfoxide + Reduced thioredoxin => H2O + L-Methionine + Oxidized thioredoxin  (cytoplasm)
   Genes: (SAP1_RS37830 and SAP1_RS11600) or SAP1_RS22335 or SAP1_RS14660 or SAP1_RS22335 or SAP1_RS14660

14. spermidine synthase (SPMS), EC 2.5.1.16
   S-Adenosylmethioninamine + Putrescine => Spermidine + 5-Methylthioadenosine + H+  (cytoplasm)
   Genes: SAP1_RS23425

15. 5'-methylthioadenosine phosphorylase (MTAP), EC 2.4.2.28
   5-Methylthioadenosine + Phosphate => Adenine + 5-Methylthio-5-deoxy-D-ribose 1-phosphate  (cytoplasm)
   Genes: SAP1_RS19065

16. 5-methylthioribose-1-phosphate isomerase (MTRI), EC 5.3.1.23
   5-Methylthio-5-deoxy-D-ribose 1-phosphate <=> 5-Methylthio-5-deoxy-D-ribulose 1-phosphate  (cytoplasm)
   Genes: SAP1_RS26185 or SAP1_RS34300

17. spermine synthase (SPRMS), EC 2.5.1.16, 2.5.1.22
   Spermidine + S-Adenosylmethioninamine => 5-Methylthioadenosine + H+ + Spermine  (cytoplasm)
   Genes: SAP1_RS23425